queuosine biosynthesis in an organism that the file does not name
Subsystem of combine_halo_meta100_iML1515_gap_fill_with_core_biomass_without_missing_genes (Halo-GEM), a genome-scale metabolic model of an organism that the file does not name. It holds 3 reactions and 3 genes.

reaction | equation | compartment | EC | gene rule | PMID
tRNA-guanine transglycosylase | preQ1 + 16S rRNA guanine => guanine + a 7-aminomethyl-7-deazaguanine at position 34 of a tRNA containing GUN anticodon | cytosol | 2.4.2.29 | g2621 | -
tRNA preQ134 S-adenosylmethionine ribosyltransferase-isomerase | S-Adenosyl-L-methionine + a 7-aminomethyl-7-deazaguanine at position 34 of a tRNA containing GUN anticodon => adenine + L-methionine + H+ + a tRNA epoxyqueuosine | cytosol | 2.4.99.17 | g2622 | -
epoxyqueuosine reductase | A(H2) + a tRNA epoxyqueuosine => an oxidized electron carrier + H2O + a queuosine34 in tRNA | cytosol | 1.17.99.6 | g0436 | -